One subsystem of AGORA2 Staphylococcus aureus subsp aureus VRS5, a genome-scale metabolic model of Staphylococcus aureus subsp aureus VRS5, version 2.01: 8 reactions and 9 genes.

- L-alanine + Water + Nicotinamide adenine dinucleotide → proton + Nicotinamide adenine dinucleotide - reduced + Ammonium + Pyruvate in the cytosol. L-alanine dehydrogenase (EC 1.4.1.1), encoded by 1116218.3.1314.peg or 1116218.3.1579.peg.
- L-alanine ⇌ D-alanine in the cytosol. Alanine Racemase (EC 5.1.1.1), encoded by 1116218.3.1922.peg. Rhea 20252; KEGG R00401; MetaNetX MNXR95693.
- 2 D-alanine + ATP → ADP + D-Alanyl-D-alanine + proton + hydrogenphosphate in the cytosol. D-alanine--D-alanine ligase (EC 6.3.2.4), no gene assigned. MetaNetX MNXR614.
- N(omega)-(L-Arginino)succinate ⇌ L-arginine + Fumarate in the cytosol. Argininosuccinate Lyase (EC 4.3.2.1), encoded by 1116218.3.1771_25.peg or 1116218.3.826_26.peg. Rhea 24023; KEGG R01086; MetaNetX MNXR95948.
- L-aspartate + ATP + L-citrulline → AMP + N(omega)-(L-Arginino)succinate + proton + Diphosphate in the cytosol. Argininosuccinate Synthase (EC 6.3.4.5), encoded by 1116218.3.827_23.peg. Rhea 10935; KEGG R01954; MetaNetX MNXR95949.
- L-aspartate + ATP + L-glutamine + Water → AMP + L-asparagine + L-glutamate + proton + Diphosphate in the cytosol. Asparagine Synthase (Glutamine-Hydrolysing) (EC 6.3.5.4), no gene assigned. Rhea 12231; KEGG R00578; MetaNetX MNXR96059.
- L-asparagine + Water → L-aspartate + Ammonium in the cytosol. L-Asparagine Amidohydrolase / Cyanoamino Acid Metabolism / Nitrogen Metabolism Ec:3.5.1.1 Ec:3.5.1.38, encoded by 1116218.3.1351_15.peg. MetaNetX MNXR81754.
- 2-Oxoglutarate + L-aspartate ⇌ L-glutamate + Oxaloacetate in the cytosol. Aspartate Transaminase (EC 2.6.1.1), encoded by 1116218.3.1801.peg or 1116218.3.68.peg. Rhea 21827; KEGG R00355; MetaNetX MNXR96079.

Subsystem: Alanine and aspartate metabolism